ArabidopsisCoreModel (emilpaulitz/PCM): Lipopolysaccharide Biosynthesis / Recycling
Organism: Arabidopsis thaliana
5 reactions and 5 genes.
The model file names no subsystems; reactions are grouped by the subsystem or pathway that their identifiers have in BiGG, VMH, KEGG or MetaCyc, so a group may be only a fragment of its pathway.

1. UDP-N-acetylglucosamine acyltransferase (UAGAAT), EC 2.3.1.129
   (3R)-3-Hydroxytetradecanoyl-[acyl-carrier protein] + UDP-N-acetyl-alpha-D-glucosamine <-> Acyl-carrier protein + UDP-3-O-(3-hydroxytetradecanoyl)-N-acetylglucosamine  (chloroplast)
   Genes: sll0379

2. UDP-3-O-acetylglucosamine deacetylase (UHGADA), EC 3.5.1.-
   H2O + UDP-3-O-(3-hydroxytetradecanoyl)-N-acetylglucosamine -> Acetate + UDP-3-O-(3-hydroxytetradecanoyl)-D-glucosamine  (chloroplast)
   Genes: sll1508

3. UDP-3-O-(3-hydroxymyristoyl)glucosamine acyltransferase (U23GAAT), EC 2.3.1.-
   (3R)-3-Hydroxytetradecanoyl-[acyl-carrier protein] + UDP-3-O-(3-hydroxytetradecanoyl)-D-glucosamine -> H+ + Acyl-carrier protein + UDP-2,3-bis(3-hydroxytetradecanoyl)glucosamine  (chloroplast)
   Genes: slr0776

4. Lipid A disaccaride synthase (LPADSS), EC 2.4.1.182
   Lipid X + UDP-2,3-bis(3-hydroxytetradecanoyl)glucosamine -> H+ + UDP + Lipid A disaccharide  (chloroplast)
   Genes: slr0015 and slr1677

5. UDP-sugar hydrolase (USHD), EC 3.6.1.54
   H2O + UDP-2,3-bis(3-hydroxytetradecanoyl)glucosamine -> 2 H+ + Lipid X + UMP  (chloroplast)

Genes: slr0015, slr1677, slr0776, sll0379, sll1508